# beta-Alanine Metabolism (SMP0425892)

Organism: Escherichia coli (strain SE11)
Category: Metabolite Pathway / Metabolic
Propagated by homology from SMP0000915

## Summary
Beta-Alanine metabolism starts as a product of aspartate metabolism. Aspartate is decarboxylated by aspartate 1-decarboxylase, releasing carbon dioxide and beta-alanine. Beta-Alanine is then metabolized through a pantothenate synthease resulting in pantothenic acid. Pantothenic acid then undergoes phosphorylation through an ATP-driven pantothenate kinase, resulting in D-4-phosphopantothenate. Pantothenate, vitamin B5, is a precursor for synthesis of 4'-phosphopantetheine moiety of coenzyme A and acyl carrier protein. Plants and microorganisms can synthesize pantothenate de novo, but animals must obtain it from diet. Enzymes of beta-alanine metabolism are targets for anti-microbial drugs.